One subsystem of EMBL GEMs Prevotella aff ruminicola Tc2 24 TC2 24, a genome-scale metabolic model of Prevotella aff ruminicola Tc2 24 TC2 24: 3 reactions and 3 genes.
The model file names no subsystems; reactions are grouped by the subsystem or pathway that their identifiers have in BiGG, VMH, KEGG or MetaCyc, so a group may be only a fragment of its pathway.

1. DCMP deaminase, EC 3.5.4.12
   DCMP + H+ + H2O ⇌ DUMP + Ammonium  (cytosol)
   Genes: WP_091899878.1

2. ITP:cytidine 5'-phosphotransferase, EC 2.7.1.48
   Cytidine + ITP → CMP + H+ + IDP  (cytosol)
   Genes: WP_091900737.1

3. Uridine kinase (ITP:Uridine), EC 2.7.1.48
   ITP + Uridine → H+ + IDP + UMP  (cytosol)
   Genes: WP_091900737.1 or WP_091917003.1

Genes: WP_091899878.1, WP_091900737.1, WP_091917003.1

Subsystem: Pyrimidine metabolism